Pathway: Bacterial secretion system - Variovorax sp. PAMC28562
KEGG pathway vax03070
Organism: Variovorax sp. PAMC28562 (Prokaryotes > Bacteria > Betaproteobacteria > Variovorax)
Genes are placed on KEGG's reference pathway by orthology. The organism may not use every step.
Class: Environmental Information Processing > Membrane transport

Genes
  H7F36_12715: TolC family outer membrane protein [K12340]
  gspD (H7F36_09585): (GenBank) type II secretion system secretin GspD [K02453]
  H7F36_09630: hypothetical protein [K02452]
  gspF (H7F36_09575): (GenBank) type II secretion system inner membrane protein GspF [K02455]
  gspG (H7F36_09625): (GenBank) type II secretion system major pseudopilin GspG [K02456]
  H7F36_09620: prepilin-type N-terminal cleavage/methylation domain-containing protein [K02457]
  gspI (H7F36_09615): (GenBank) type II secretion system minor pseudopilin GspI [K02458]
  H7F36_09610: prepilin-type N-terminal cleavage/methylation domain-containing protein [K02459]
  gspK (H7F36_09605): (GenBank) type II secretion system minor pseudopilin GspK [K02460]
  H7F36_09600: general secretion pathway protein GspL [K02461]
  H7F36_09595: type II secretion system protein M [K02462]
  tadA (H7F36_00545): (GenBank) Flp pilus assembly complex ATPase component TadA [K02454; EC 7.4.2.8]
  tadA (H7F36_09580): (GenBank) Flp pilus assembly complex ATPase component TadA [K02454; EC 7.4.2.8]
  secD (H7F36_04660): (GenBank) protein translocase subunit SecD [K03072]
  secF (H7F36_04655): (GenBank) protein translocase subunit SecF [K03074]
  secE (H7F36_02980): (GenBank) preprotein translocase subunit SecE [K03073]
  secG (H7F36_13695): (GenBank) preprotein translocase subunit SecG [K03075]
  secY (H7F36_07665): (GenBank) preprotein translocase subunit SecY [K03076]
  yajC (H7F36_04665): (GenBank) preprotein translocase subunit YajC [K03210]
  yidC (H7F36_05545): (GenBank) membrane protein insertase YidC [K03217]
  secA (H7F36_10245): (GenBank) preprotein translocase subunit SecA [K03070; EC 7.4.2.8]
  ftsY (H7F36_01375): (GenBank) signal recognition particle-docking protein FtsY [K03110]
  secB (H7F36_10580): (GenBank) protein-export chaperone SecB [K03071]
  ffh (H7F36_09255): (GenBank) signal recognition particle protein [K03106; EC 3.6.5.4]
  tatA (H7F36_10155): (GenBank) Sec-independent protein translocase subunit TatA [K03116]
  tatB (H7F36_10160): (GenBank) Sec-independent protein translocase subunit TatB [K03117]
  tatC (H7F36_10165): (GenBank) twin-arginine translocase subunit TatC [K03118]
  tssI (H7F36_03125): (GenBank) type VI secretion system tip protein VgrG [K11904]
  tssI (H7F36_03445): (GenBank) type VI secretion system tip protein VgrG [K11904]
  tssI (H7F36_14345): (GenBank) type VI secretion system tip protein VgrG [K11904]
  H7F36_03085: type VI secretion system tube protein Hcp [K11903]
  tssJ (H7F36_03065): (GenBank) type VI secretion system lipoprotein TssJ [K11906]
  tssJ (H7F36_12670): (GenBank) type VI secretion system lipoprotein TssJ [K11906]
  tssM (H7F36_03175): (GenBank) type VI secretion system membrane subunit TssM [K11891]
  H7F36_03180: DotU family type VI secretion system protein [K11892]
  tssH (H7F36_03130): (GenBank) type VI secretion system ATPase TssH [K11907]
